m9-EX_fru_e10.0Context_Model (extrevaro/e-merlin): tRNA charging
Organism: Escherichia coli str. K-12 substr. MG1655
5 reactions and 4 genes.
The model file names no subsystems; reactions are grouped by the subsystem or pathway that their identifiers have in BiGG, VMH, KEGG or MetaCyc, so a group may be only a fragment of its pathway.

1. Isoleucyl-tRNA synthetase (ILETRS), EC 6.1.1.5
   ATP C10H12N5O13P3 + L-Isoleucine + TRNA(Ile) → AMP C10H12N5O7P + L-Isoleucyl-tRNA(Ile) + Diphosphate  (cytosol)
   Genes: ileS [b0026]

2. Methionyl-tRNA synthetase (METTRS), EC 6.1.1.10
   ATP C10H12N5O13P3 + L-Methionine + TRNA(Met) → AMP C10H12N5O7P + L-Methionyl-tRNA (Met) + Diphosphate  (cytosol)
   Genes: metG [b2114]

3. Seryl-tRNA synthetase (SERTRS), EC 6.1.1.11
   ATP C10H12N5O13P3 + L-Serine + TRNA(Ser) → AMP C10H12N5O7P + Diphosphate + L-Seryl-tRNA(Ser)  (cytosol)
   Genes: serS [b0893]

4. Seryl-tRNA synthetase (selenocystein) (SERTRS2), EC 6.1.1.11
   ATP C10H12N5O13P3 + L-Serine + TRNA(SeCys) → AMP C10H12N5O7P + Diphosphate + L-Seryl-tRNA(Sec)  (cytosol)
   Genes: serS [b0893]

5. Selenocysteine synthase (SELCYSS), EC 2.9.1.1
   Selenophosphate + L-Seryl-tRNA(Sec) → H+ + Phosphate + L-Selenocysteinyl-tRNA(Sec)  (cytosol)
   Genes: selA [b3591]

Genes: ileS, metG, selA, serS